Glycolysis / Gluconeogenesis in Escherichia coli str. K-12 substr. MG1655
Subsystem of m9-EX_fru_e10.0Context_Model (extrevaro/e-merlin), a genome-scale metabolic model of Escherichia coli str. K-12 substr. MG1655. It holds 20 reactions and 31 genes.
The model file names no subsystems; reactions are grouped by the subsystem or pathway that their identifiers have in BiGG, VMH, KEGG or MetaCyc, so a group may be only a fragment of its pathway.

1. Enolase, EC 4.2.1.11
   D-Glycerate 2-phosphate <=> H2O + Phosphoenolpyruvate  (cytosol)
   Genes: eno [b2779]

2. Pyruvate kinase, EC 2.7.1.40
   ADP C10H12N5O10P2 + H+ + Phosphoenolpyruvate => ATP C10H12N5O13P3 + Pyruvate  (cytosol)
   Genes: pykF [b1676] or pykA [b1854]

3. Pyruvate dehydrogenase, EC 1.2.1, 1.2.1.51, 1.2.4.1
   Coenzyme A + Nicotinamide adenine dinucleotide + Pyruvate => Acetyl-CoA + CO2 + Nicotinamide adenine dinucleotide - reduced  (cytosol)
   Genes: aceE [b0114] and aceF [b0115] and lpd [b0116]

4. Glucose-1-phosphatase, EC 3.1.3.10
   D-Glucose 1-phosphate + H2O => D-Glucose + Phosphate  (periplasm)
   Genes: agp [b1002]

5. Hexokinase (D-glucose:ATP), EC 2.7.1.1, 2.7.1.2
   ATP C10H12N5O13P3 + D-Glucose => ADP C10H12N5O10P2 + D-Glucose 6-phosphate + H+  (cytosol)
   Genes: glk [b2388]

6. Glucose-6-phosphate isomerase, EC 5.3.1.9
   D-Glucose 6-phosphate <=> D-Fructose 6-phosphate  (cytosol)
   Genes: pgi [b4025]

7. Fructose 6-phosphate aldolase, EC 4.1.2
   D-Fructose 6-phosphate <=> Dihydroxyacetone + Glyceraldehyde 3-phosphate  (cytosol)
   Genes: fsaA [b0825] or fsaB [b3946]

8. Fructose-bisphosphate aldolase, EC 4.1.2.13
   D-Fructose 1,6-bisphosphate <=> Dihydroxyacetone phosphate + Glyceraldehyde 3-phosphate  (cytosol)
   Genes: ydjI [b1773] or fbaB [b2097] or fbaA [b2925]

9. Triose-phosphate isomerase, EC 5.3.1.1
   Dihydroxyacetone phosphate <=> Glyceraldehyde 3-phosphate  (cytosol)
   Genes: tpiA [b3919]

10. Glyceraldehyde-3-phosphate dehydrogenase, EC 1.2.1.12, 1.2.1.59
   Glyceraldehyde 3-phosphate + Nicotinamide adenine dinucleotide + Phosphate <=> 3-Phospho-D-glyceroyl phosphate + H+ + Nicotinamide adenine dinucleotide - reduced  (cytosol)
   Genes: gapA [b1779]

11. Phosphoglycerate kinase, EC 2.7.2.3
   3-Phospho-D-glycerate + ATP C10H12N5O13P3 <=> 3-Phospho-D-glyceroyl phosphate + ADP C10H12N5O10P2  (cytosol)
   Genes: pgk [b2926]

12. Phosphofructokinase, EC 2.7.1.11
   ATP C10H12N5O13P3 + D-Fructose 6-phosphate => ADP C10H12N5O10P2 + D-Fructose 1,6-bisphosphate + H+  (cytosol)
   Genes: pfkB [b1723] or pfkA [b3916]

13. Fructose-bisphosphatase, EC 3.1.3.11
   D-Fructose 1,6-bisphosphate + H2O => D-Fructose 6-phosphate + Phosphate  (cytosol)
   Genes: yggF [b2930] or glpX [b3925] or fbp [b4232]

14. Phosphoglycerate mutase, EC 5.4.2.1, 5.4.2.11, 5.4.2.12
   D-Glycerate 2-phosphate <=> 3-Phospho-D-glycerate  (cytosol)
   Genes: gpmA [b0755] or gpmM [b3612] or ytjC [b4395]

15. 1,4-alpha-glucan branching enzyme (glycogen -> bglycogen), EC 2.4.1.18
   Glycogen C6H10O5 => Branching glycogen  (cytosol)
   Genes: glgB [b3432]

16. Glycogen phosphorylase, EC 2.4.1.1
   Branching glycogen + Phosphate => D-Glucose 1-phosphate  (cytosol)
   Genes: malP [b3417] or glgP [b3428]

17. Glucose-1-phosphate adenylyltransferase, EC 2.7.7.27
   ATP C10H12N5O13P3 + D-Glucose 1-phosphate + H+ => ADPglucose C16H23N5O15P2 + Diphosphate  (cytosol)
   Genes: glgC [b3430]

18. Glycogen synthase (ADPGlc), EC 2.4.1.21
   ADPglucose C16H23N5O15P2 => ADP C10H12N5O10P2 + Glycogen C6H10O5 + H+  (cytosol)
   Genes: glgA [b3429]

19. Glycogen phosphorylase
   Glycogen C6H10O5 + Phosphate => D-Glucose 1-phosphate  (cytosol)
   Genes: malP [b3417] or glgP [b3428]

20. Glycogen debranching enzyme (bglycogen -> glycogen), EC 2.4.1.18
   Branching glycogen => Glycogen C6H10O5  (cytosol)
   Genes: glgX [b3431]

Genes: eno, fsaA, fsaB, agp, ydjI, fbaB, fbaA, yggF, glpX, fbp, glgB, malP, glgP, glgA, glgX, glgC, gapA, glk, aceE, aceF, lpd, pgi, pgk, gpmA, gpmM, ytjC, pfkB, pfkA, pykF, pykA, tpiA